Alanine and aspartate metabolism in Lactobacillus salivarius salivarius UCC118
Subsystem of AGORA 1.03 Lactobacillus salivarius salivarius UCC118, a genome-scale metabolic model of Lactobacillus salivarius salivarius UCC118. It holds 10 reactions and 14 genes.

- L-alanine + H2O + NAD+ ⇌ H+ + NADH + Ammonium + pyruvate in the cytosol. Alanine dehydrogenase (EC 1.4.1.1), encoded by 362948.14.peg.1884.
- L-alanine ⇌ D-alanine in the cytosol. Alanine Racemase (EC 5.1.1.1), encoded by 362948.14.peg.434.
- 2 D-alanine + ATP → ADP + D-Alanyl-D-alanine + H+ + phosphate in the cytosol. D-alanine--D-alanine ligase (EC 6.3.2.4), encoded by 362948.14.peg.1155.
- N(omega)-(L-Arginino)succinate ⇌ L-argininium(1+) + Fumarate in the cytosol. Argininosuccinate Lyase (EC 4.3.2.1), encoded by 362948.14.peg.381.
- L-aspartate(1-) + ATP + L-citrulline ⇌ AMP + N(omega)-(L-Arginino)succinate + H+ + Diphosphate in the cytosol. argininosuccinate synthase, reversible, encoded by 362948.14.peg.382.
- L-aspartate(1-) + ATP + L-glutamine + H2O → AMP + L-asparagine + L-glutamate(1-) + H+ + Diphosphate in the cytosol. Asparagine Synthase (Glutamine-Hydrolysing) (EC 6.3.5.4), encoded by 362948.14.peg.84.
- L-asparagine + H2O → L-aspartate(1-) + Ammonium in the cytosol. L-Asparagine Amidohydrolase / Cyanoamino Acid Metabolism / Nitrogen Metabolism Ec:3.5.1.1 Ec:3.5.1.38, encoded by 362948.14.peg.1293 or (362948.14.peg.1394 and 362948.14.peg.1395).
- L-aspartate(1-) + ATP + Ammonium → AMP + L-asparagine + H+ + Diphosphate in the cytosol. asparagine synthetase (EC 6.3.1.1, 6.3.5.4), encoded by 362948.14.peg.1106.
- L-aspartate(1-) → Fumarate + Ammonium in the cytosol. L-aspartase (EC 4.3.1.1), encoded by 362948.14.peg.1131.
- 2-Oxoglutarate + L-aspartate(1-) ⇌ L-glutamate(1-) + Oxaloacetate in the cytosol. Aspartate Transaminase (EC 2.6.1.1), encoded by 362948.14.peg.1582 or 362948.14.peg.316 or 362948.14.peg.768.